Drug metabolism in Homo sapiens (part 4 of 4)
Subsystem of blankName (saracardoso/Metabolic_Models), a genome-scale metabolic model of Homo sapiens. It holds 572 reactions and 55 genes.

426. hydroxylation of cerivastatin-M1 to M24 in hepatocytes, EC 1.14.14.1, 1.14.13.-
   H+ + NADPH + O2 + cerivastatin-M1 => H2O + NADP+ + cerivastatin-M24  (endoplasmic reticulum)
   Genes: CYP2C8 or CYP3A4
   Evidence: PMID 10976657, 12433802, 9172950, 10976657, 20739906, 9804052, 11129127 Closed in the default model.

427. CRVSM24itr
   cerivastatin-M24 [endoplasmic reticulum] => cerivastatin-M24 [cytosol] Closed in the default model.

428. efflux of cerivastatin-M24 into bile
   ATP [cytosol] + H2O [cytosol] + cerivastatin-M24 [cytosol] => ADP [cytosol] + H+ [cytosol] + Pi [cytosol] + cerivastatin-M24 [extracellular]
   Genes: ABCG2

429. exit of cerivastatin-M24 into hepatic vein
   cerivastatin-M24 [cytosol] <=> cerivastatin-M24 [extracellular]
   Evidence: PMID 10976657

430. exit of cerivastatin-M1 into hepatic vein
   cerivastatin-M1 [cytosol] <=> cerivastatin-M1 [extracellular]
   Evidence: PMID 10976657

431. demethylation of cerivastatin-M23 to M24 in hepatocytes, EC 1.14.14.1, 1.14.13.-
   2 H+ + NADPH + O2 + SAH + cerivastatin-M23 => H2O2 + NADP+ + SAM + cerivastatin-M24  (endoplasmic reticulum)
   Genes: CYP2C8 or CYP3A4
   Evidence: PMID 10976657, 12433802, 9172950, 10976657, 20739906, 9804052, 11129127 Closed in the default model.

432. cerivastatin uptake by hepatocytes by active transport
   ATP [cytosol] + H2O [cytosol] + cerivastatin [extracellular] => ADP [cytosol] + H+ [cytosol] + Pi [cytosol] + cerivastatin [cytosol]
   Evidence: PMID 10976657 Closed in the default model.

433. efflux of cerivastatin by P-gp or BCRP from the enterocytes into lumen, EC 3.6.3.44
   ATP [cytosol] + H2O [cytosol] + cerivastatin [cytosol] => ADP [cytosol] + H+ [cytosol] + Pi [cytosol] + cerivastatin [extracellular]
   Genes: ABCB1 or ABCG2
   Evidence: PMID 20103563 Closed in the default model.

434. cerivastatin uptake by enterocytes
   cerivastatin [extracellular] => cerivastatin [cytosol]
   Evidence: PMID 10976657 Closed in the default model.

435. CRVSitr
   cerivastatin [cytosol] => cerivastatin [endoplasmic reticulum] Closed in the default model.

436. demethylation of cerivastatin to M1 in hepatocytes, EC 1.14.14.1, 1.14.13.-
   2 H+ + NADPH + O2 + SAH + cerivastatin => H2O2 + NADP+ + SAM + cerivastatin-M1  (endoplasmic reticulum)
   Genes: CYP2C8 or CYP3A4
   Evidence: PMID 12433802, 9172950, 10976657, 20739906, 9804052, 11129127 Closed in the default model.

437. glucuronidation of cerivastatin-M1, EC 2.4.1.17
   UDP-glucuronate + cerivastatin-M1 => H+ + UDP + cerivastatin-M1-glucuronide  (endoplasmic reticulum)
   Genes: UGT1A1 or UGT1A3
   Evidence: PMID 9172950, 11950779, 15801541

438. beta-glucuronidase of cerivastatin-M1-glucuronide to M1 form, EC 3.2.1.31
   H2O + cerivastatin-M1-glucuronide => glucuronate + cerivastatin-M1  (endoplasmic reticulum)
   Genes: GUSB
   Evidence: PMID 9172950, 11950779, 15801541

439. spontaneous conversion of glucuronide to cerivastatin-M22 in hepatocytes
   SAM + cerivastatin-M1-glucuronide => glucuronate + H+ + SAH + cerivastatin-M22  (endoplasmic reticulum)
   Evidence: PMID 9172950, 11950779, 15801541 Closed in the default model.

440. CRVSM22itr
   cerivastatin-M22 [endoplasmic reticulum] => cerivastatin-M22 [cytosol] Closed in the default model.

441. de-lactonization of cerivastatin-M22 to cerivastatin-M1 in hepatocytes
   H+ + H2O + SAH + cerivastatin-M22 => SAM + cerivastatin-M1  (cytosol)
   Evidence: PMID 9172950, 11950779, 15801541 Closed in the default model.

442. efflux of cerivastatin-M1 into bile
   ATP [cytosol] + H2O [cytosol] + cerivastatin-M1 [cytosol] => ADP [cytosol] + H+ [cytosol] + Pi [cytosol] + cerivastatin-M1 [extracellular]
   Genes: ABCG2

443. hydroxylation of cerivastatin to M23 in hepatocytes, EC 1.14.14.1
   H+ + NADPH + O2 + cerivastatin => H2O + NADP+ + cerivastatin-M23  (endoplasmic reticulum)
   Genes: CYP2C8
   Evidence: PMID 12433802, 9172950, 10976657, 20739906, 9804052, 11129127 Closed in the default model.

444. glucuronidation of cerivastatin-M23, EC 2.4.1.17
   UDP-glucuronate + cerivastatin-M23 => H+ + UDP + cerivastatin-M23-glucuronide  (endoplasmic reticulum)
   Genes: UGT1A1 or UGT1A3
   Evidence: PMID 9172950, 11950779, 15801541

445. beta-glucuronidase of cerivastatin-M23-glucuronide to M23 form, EC 3.2.1.31
   H2O + cerivastatin-M23-glucuronide => glucuronate + cerivastatin-M23  (endoplasmic reticulum)
   Genes: GUSB
   Evidence: PMID 9172950, 11950779, 15801541

446. spontaneous conversion of glucuronide to cerivastatin-M31 in hepatocytes
   SAM + cerivastatin-M23-glucuronide => glucuronate + H+ + SAH + cerivastatin-M31  (endoplasmic reticulum)
   Evidence: PMID 9172950, 11950779, 15801541 Closed in the default model.

447. cerivastatin uptake by hepatocytes
   HCO3- [cytosol] + cerivastatin [extracellular] => HCO3- [extracellular] + cerivastatin [cytosol]
   Genes: SLCO1B1 Closed in the default model.

448. uptake of cyclosporine by the enterocytes
   cyclosporine [extracellular] <=> cyclosporine [cytosol]
   Evidence: PMID 1540489

449. efflux of cyclosporine by P-gp from the enterocytes into lumen, EC 3.6.3.44
   ATP [cytosol] + H2O [cytosol] + cyclosporine [cytosol] => ADP [cytosol] + H+ [cytosol] + Pi [cytosol] + cyclosporine [extracellular]
   Genes: ABCB1
   Evidence: PMID 20103563 Closed in the default model.

450. CSAitr
   cyclosporine [cytosol] <=> cyclosporine [endoplasmic reticulum]

451. formation of deoxy-fluvastatin-dinor, EC 1.3.3.6, 4.2.1.17, 1.1.1.35, 2.3.1.16
   CoA + H2O + NAD+ + fluvastatin => acetyl-CoA + H+ + H2O2 + NADH + deoxy-fluvastatin-dinor  (peroxisome)
   Genes: ACAA1 or EHHADH or HSD17B4 or ACOX1
   Evidence: PMID 9804052, 8104114

452. oxidation of fluvastatin to N-desisopropyl-fluvastatin in hepatocytes, EC 1.14.13.-
   4 H+ + NADPH + O2 + 3 SAH + fluvastatin => H2O2 + NADP+ + 3 SAM + N-desisopropyl-fluvastatin  (endoplasmic reticulum)
   Genes: CYP2C9
   Evidence: PMID 10064574, 11368292, 8104114, 9804052 Closed in the default model.

453. excretion of dehydro-gliclazide into bile
   ATP [cytosol] + H2O [cytosol] + dehydro-gliclazide [cytosol] => ADP [cytosol] + H+ [cytosol] + Pi [cytosol] + dehydro-gliclazide [extracellular]
   Evidence: PMID 1794262 Closed in the default model.

454. dehydrogenation of gliclazide to dehydro-gliclazide in hepatocytes
   NADP+ + Gliclazide => H+ + NADPH + dehydro-gliclazide  (cytosol)
   Evidence: PMID 8825191 Closed in the default model.

455. excretion of dehydro-gliclazide into hepatic vein
   dehydro-gliclazide [cytosol] => dehydro-gliclazide [extracellular]
   Evidence: PMID 8825191 Closed in the default model.

456. oxidation of pravastatin to desacyl pravastatin in hepatocytes, EC 1.14.13.-
   6 H+ + NADPH + 5 SAH + pravastatin => 2 H2O + NADP+ + 5 SAM + desacyl dehydro-pravastatin  (endoplasmic reticulum)
   Genes: CYP3A4
   Evidence: PMID 9929499, 1680649, 9804052, 11192474

457. DSPVSitr
   desacyl dehydro-pravastatin [endoplasmic reticulum] <=> desacyl dehydro-pravastatin [cytosol]

458. efflux of desacyl dehydro-pravastatin into bile
   ATP [cytosol] + H2O [cytosol] + desacyl dehydro-pravastatin [cytosol] => ADP [cytosol] + H+ [cytosol] + Pi [cytosol] + desacyl dehydro-pravastatin [extracellular]
   Genes: ABCC2 or ABCB11 or ABCG2
   Evidence: PMID 16714062, 17177112 Closed in the default model.

459. exit of desacyl dehydro-pravastatin into hepatic vein
   desacyl dehydro-pravastatin [cytosol] <=> desacyl dehydro-pravastatin [extracellular]
   Evidence: PMID 1680649, 11192473, 9804052, 16714062, 18563955

460. formation of epoxy derivative of tacrolimus in hepatocytes
   3 H+ + O2 + 3 SAH + Tacrolimus => 3 SAM + 31-O-Desmethyl,19-Hydroxy,37, 39-Epoxy-tacrolimus  (endoplasmic reticulum)
   Evidence: PMID 12190331, 7536652, 17965516, 16501005 Closed in the default model.

461. glucuronidation of fluvastatin
   UDP-glucuronate + fluvastatin => H+ + UDP + fluvstatin-glucuronide  (endoplasmic reticulum)
   Evidence: PMID 15801541, 11950779, 8104114 Closed in the default model.

462. spontaneous conversion of glucuronide to trans-lactone-fluvastatin in hepatocytes
   fluvstatin-glucuronide => glucuronate + trans-lactone-fluvastatin  (endoplasmic reticulum)
   Evidence: PMID 15801541, 11950779, 8104114 Closed in the default model.

463. hydrolysis of lactone to fluvastatin in hepatocytes
   H2O + trans-lactone-fluvastatin => fluvastatin  (endoplasmic reticulum)
   Evidence: PMID 15801541, 11950779, 8104114 Closed in the default model.

464. TLACFVSitr
   trans-lactone-fluvastatin [endoplasmic reticulum] => trans-lactone-fluvastatin [cytosol] Closed in the default model.

465. exit of trans-lactone-fluvastatin into hepatic vein for excretion in urine
   trans-lactone-fluvastatin [cytosol] => trans-lactone-fluvastatin [extracellular]
   Evidence: PMID 8104114, 11368292 Closed in the default model.

466. efflux of fluvastatin into bile for excretion into faeces
   ATP [cytosol] + H2O [cytosol] + fluvastatin [cytosol] => ADP [cytosol] + H+ [cytosol] + Pi [cytosol] + fluvastatin [extracellular] Closed in the default model.

467. efflux of fluvastatin from enterocytes into portal blood
   fluvastatin [cytosol] <=> fluvastatin [extracellular]
   Evidence: PMID 11368292

468. uptake of fluvastatin by enterocytes
   HCO3- [cytosol] + fluvastatin [extracellular] => HCO3- [extracellular] + fluvastatin [cytosol]
   Genes: SLCO2B1 Closed in the default model.

469. threo isomer formation of fluvastatin
   fluvastatin => threo-isomer of fluvastain  (cytosol)
   Evidence: PMID 8104114 Closed in the default model.

470. exit of threo-isomer of fluvastain into hepatic vein for excretion in urine
   threo-isomer of fluvastain [cytosol] => threo-isomer of fluvastain [extracellular]
   Evidence: PMID 8104114, 11368292 Closed in the default model.

471. FVSitx
   fluvastatin [cytosol] <=> fluvastatin [peroxisome]

472. FVSCOAhc
   ATP + CoA + fluvastatin => AMP + PPi + fluvastatin-CoA form  (cytosol) Closed in the default model.

473. FVSCOAitx
   fluvastatin-CoA form [cytosol] => fluvastatin-CoA form [peroxisome] Closed in the default model.

474. beta oxidation (4 cycles) & CYP oxidation of fluvastatin-CoA to des-isoproylpropionic-acid-fluvastatin-CoA in hepatocytes, EC 1.3.3.6, 4.2.1.17, 1.1.1.35, 2.3.1.16, 1.14.13.-
   4 CoA + 2 H2O + 4 NAD+ + NADPH + 2 O2 + fluvastatin-CoA form => 4 acetyl-CoA + 3 H+ + 2 H2O2 + 4 NADH + NADP+ + des-isoproylpropionic-acid-fluvastatin-CoA  (peroxisome)
   Genes: ACAA1 or EHHADH or HSD17B4 or CYP2C9 or ACOX1
   Evidence: PMID 9804052, 8104114 Closed in the default model.

475. PROFVSCOAitx
   des-isoproylpropionic-acid-fluvastatin-CoA [peroxisome] => des-isoproylpropionic-acid-fluvastatin-CoA [cytosol] Closed in the default model.

476. thioesterase/ hydrolase for release of des-isoproylpropionic-acid-fluvastatin in hepatocytes
   H2O + 2 SAM + des-isoproylpropionic-acid-fluvastatin-CoA => CoA + 2 H+ + 2 SAH + des-isoproylpropionic-acid-fluvastatin  (cytosol)
   Evidence: PMID 9804052, 8104114 Closed in the default model.

477. exit of des-isoproylpropionic-acid-fluvastatin into hepatic vein
   des-isoproylpropionic-acid-fluvastatin [cytosol] => des-isoproylpropionic-acid-fluvastatin [extracellular]
   Evidence: PMID 8104114, 11368292 Closed in the default model.

478. FVSitr
   fluvastatin [cytosol] => fluvastatin [endoplasmic reticulum] Closed in the default model.

479. excretion of gliclazide into bile
   ATP [cytosol] + H2O [cytosol] + Gliclazide [cytosol] => ADP [cytosol] + H+ [cytosol] + Pi [cytosol] + Gliclazide [extracellular]
   Evidence: PMID 1794262 Closed in the default model.

480. uptake of gliclazide into enterocytes
   Gliclazide [extracellular] => Gliclazide [cytosol]
   Evidence: PMID 18844675, 1794262 Closed in the default model.

481. GLZitr
   Gliclazide [cytosol] => Gliclazide [endoplasmic reticulum] Closed in the default model.

482. oxidation of gliclazide to methyl-hydroxy-gliclazide in hepatocytes, EC 1.14.13.-, 1.14.14.1
   H+ + NADPH + O2 + Gliclazide => H2O + NADP+ + Methyl-hydroxy-gliclazide  (endoplasmic reticulum)
   Genes: CYP2C18 or CYP2C9 or CYP2C19
   Evidence: PMID 18204476, 1794262, 17517049, 8825191, 3984386 Closed in the default model.

483. MHGLZitr
   Methyl-hydroxy-gliclazide [endoplasmic reticulum] => Methyl-hydroxy-gliclazide [cytosol] Closed in the default model.

484. excretion of Methyl-hydroxy-gliclazide into bile
   ATP [cytosol] + H2O [cytosol] + Methyl-hydroxy-gliclazide [cytosol] => ADP [cytosol] + H+ [cytosol] + Pi [cytosol] + Methyl-hydroxy-gliclazide [extracellular]
   Evidence: PMID 1794262 Closed in the default model.

485. excretion of Methyl-hydroxy-gliclazide into hepatic vein
   Methyl-hydroxy-gliclazide [cytosol] => Methyl-hydroxy-gliclazide [extracellular]
   Evidence: PMID 8825191 Closed in the default model.

486. oxidation of losartan to active metabolite EXP3174 (M6) in hepatocytes, EC 1.14.13.-
   O2 + Losartan => H+ + H2O + Losartan-E3174/ losartan-M6  (endoplasmic reticulum)
   Genes: CYP2C9 or CYP3A4
   Evidence: PMID 16029066, 7736913, 1352222, 8529329, 7736926, 11408373 Closed in the default model.

487. glucuronidation of losartan-M6 to losartan-M4 in hepatocytes
   UDP-glucuronate + Losartan-E3174/ losartan-M6 => UDP + Losartan-M4 (glucuronide derivative)  (endoplasmic reticulum)
   Evidence: PMID 16029066, 1352222, 18378273 Closed in the default model.

488. LST4EXPitr
   Losartan-E3174/ losartan-M6 [endoplasmic reticulum] => Losartan-E3174/ losartan-M6 [cytosol] Closed in the default model.

489. uptake of Losartan-E3174 into hepatocytes
   chloride [cytosol] + Losartan-E3174/ losartan-M6 [extracellular] => chloride [extracellular] + Losartan-E3174/ losartan-M6 [cytosol]
   Evidence: PMID 12024214 Closed in the default model.

490. efflux of Torasemide-M1 into hepatic vein
   chloride [extracellular] + Torasemide-M1 [cytosol] => chloride [cytosol] + Torasemide-M1 [extracellular]
   Evidence: PMID 9474471 Closed in the default model.

491. uptake of Losartan-N2-glucuronide / Losartan-M7 into hepatocytes
   chloride [cytosol] + Losartan-N2-glucuronide / Losartan-M7 [extracellular] => chloride [extracellular] + Losartan-N2-glucuronide / Losartan-M7 [cytosol]
   Evidence: PMID 12024214 Closed in the default model.

492. efflux of Torasemide-M3 into hepatic vein
   chloride [extracellular] + Torasemide-M3 [cytosol] => chloride [cytosol] + Torasemide-M3 [extracellular]
   Evidence: PMID 9474471 Closed in the default model.

493. uptake of losartan via antiport into enterocytes
   chloride [cytosol] + Losartan [extracellular] => chloride [extracellular] + Losartan [cytosol]
   Evidence: PMID 12024214 Closed in the default model.

494. efflux of Torasemide-M5 into hepatic vein
   chloride [extracellular] + Torasemide-M5 [cytosol] => chloride [cytosol] + Torasemide-M5 [extracellular]
   Evidence: PMID 9474471 Closed in the default model.

495. efflux of Torasemide into hepatic vein
   chloride [extracellular] + Torasemide [cytosol] => chloride [cytosol] + Torasemide [extracellular]
   Evidence: PMID 9474471 Closed in the default model.

496. uptake of torasemide into enterocytes via antiport
   HCO3- [cytosol] + Torasemide [extracellular] => HCO3- [extracellular] + Torasemide [cytosol] Closed in the default model.

497. TMDitr
   Torasemide [cytosol] => Torasemide [endoplasmic reticulum] Closed in the default model.

498. tolyl methylhydroxylation of torasemide in hepatocytes, EC 1.14.13.-
   H+ + NADPH + O2 + Torasemide => H2O + NADP+ + Torasemide-M1  (endoplasmic reticulum)
   Genes: CYP2C9
   Evidence: PMID 7891318, 9474471, 15592327, 16969365, 19442083 Closed in the default model.

499. oxidation of torasemide-M1 to M5 in hepatocytes, EC 1.14.13.-
   O2 + Torasemide-M1 => H+ + H2O + Torasemide-M5  (endoplasmic reticulum)
   Genes: CYP2C9
   Evidence: PMID 7891318, 9474471, 15592327, 16969365, 19442083 Closed in the default model.

500. TMDM1itr
   Torasemide-M1 [endoplasmic reticulum] => Torasemide-M1 [cytosol] Closed in the default model.

501. hydroxylation of torasemide to torasemide-M3 in hepatocytes
   H+ + NADPH + O2 + Torasemide => H2O + NADP+ + Torasemide-M3  (endoplasmic reticulum)
   Evidence: PMID 7891318, 9474471, 15592327, 16969365, 19442083 Closed in the default model.

502. uptake of torasemide into hepatocytes via OAT1
   AKG [cytosol] + Na+ [extracellular] + Torasemide [extracellular] => AKG [extracellular] + Na+ [cytosol] + Torasemide [cytosol]
   Genes: SLC22A6
   Evidence: PMID 15039295, 16934049, 15592327, 10919840 Closed in the default model.

503. uptake of torasemide into enterocytes via diffusion
   Torasemide [extracellular] => Torasemide [cytosol] Closed in the default model.

504. efflux of losartan by P-gp from the enterocytes into lumen, EC 3.6.3.44
   ATP [cytosol] + H2O [cytosol] + Losartan [cytosol] => ADP [cytosol] + H+ [cytosol] + Pi [cytosol] + Losartan [extracellular]
   Genes: ABCB1
   Evidence: PMID 20103563 Closed in the default model.

505. uptake of losartan via diffusion into enterocytes
   Losartan [extracellular] => Losartan [cytosol]
   Evidence: PMID 10725273, 18824524 Closed in the default model.

506. LSTNitr
   Losartan [cytosol] => Losartan [endoplasmic reticulum] Closed in the default model.

507. formation of losartan-N1-glucuronide in hepatocytes, EC 2.4.1.17
   UDP-glucuronate + Losartan => UDP + Losartan-N1-glucuronide  (endoplasmic reticulum)
   Genes: UGT1A10
   Evidence: PMID 18378273 Closed in the default model.

508. oxidation of losartan to Losartan-M1 in hepatocytes, EC 1.14.13.-
   H+ + NADPH + O2 + Losartan => H2O + NADP+ + Losartan-M1  (endoplasmic reticulum)
   Genes: CYP2C9 or CYP3A4
   Evidence: PMID 16029066, 1352222, 18378273 Closed in the default model.

509. oxidation of losartan to Losartan-M2 in hepatocytes, EC 1.14.13.-
   H+ + NADPH + O2 + Losartan => H2O + NADP+ + Losartan-M2  (endoplasmic reticulum)
   Genes: CYP2C9 or CYP3A4
   Evidence: PMID 16029066, 1352222, 18378273 Closed in the default model.

510. oxidation of losartan to Losartan-M5 in hepatocytes, EC 1.14.13.-
   H+ + NADPH + O2 + Losartan => H2O + NADP+ + Losartan-M5  (endoplasmic reticulum)
   Genes: CYP2C9 or CYP3A4
   Evidence: PMID 16029066, 1352222, 18378273 Closed in the default model.

511. glucuronidation of losartan to losartan-M7/Losartan-N2-glucuronide in hepatocytes, EC 2.4.1.17
   UDP-glucuronate + Losartan => UDP + Losartan-N2-glucuronide / Losartan-M7  (endoplasmic reticulum)
   Genes: UGT2B7 or UGT2B17 or UGT1A9 or UGT1A1 or UGT1A8 or UGT1A10 or UGT1A3 or UGT1A7 or UGT1A4
   Evidence: PMID 16029066, 1352222, 18378273 Closed in the default model.

512. LSTNM7itr
   Losartan-N2-glucuronide / Losartan-M7 [endoplasmic reticulum] => Losartan-N2-glucuronide / Losartan-M7 [cytosol] Closed in the default model.

513. reconversion of open acid form to lactone form of lovastatin
   ATP + lovastatin-hydroxyacid form => AMP + PPi + lovastatin lactone form  (cytosol)
   Evidence: PMID 11560866, 7905377, 11950779 Closed in the default model.

514. conversion of pro-durg lovastatin to active hydroxyacid form in hepatocytes, EC 3.1.1.2
   H2O + lovastatin lactone form => H+ + lovastatin-hydroxyacid form  (cytosol)
   Genes: PON3
   Evidence: PMID 9929499, 15772423, 1929403

515. efflux of lovastatin acid by P-gp from the enterocytes into lumen, EC 3.6.3.44
   ATP [cytosol] + H2O [cytosol] + lovastatin-hydroxyacid form [cytosol] => ADP [cytosol] + H+ [cytosol] + Pi [cytosol] + lovastatin-hydroxyacid form [extracellular]
   Genes: ABCB1
   Evidence: PMID 20103563 Closed in the default model.

516. LVSTACIDitr
   lovastatin-hydroxyacid form [cytosol] <=> lovastatin-hydroxyacid form [endoplasmic reticulum]

517. hydroxylation of lovastatin-hydroxyacid form to 6-beta-hydroxy-lovastatin-acid form, EC 1.14.13.-, 1.14.14.1
   H+ + NADPH + O2 + lovastatin-hydroxyacid form => H2O + NADP+ + 6'-beta-hydroxy-lovastatin-acid form  (endoplasmic reticulum)
   Genes: CYP3A5 or CYP2C8 or CYP3A4
   Evidence: PMID 15998357

518. hydroxylation of lovastatin-hydroxyacid form to 6-beta-hydroxy-lovastatin-acid form, EC 1.14.13.-, 1.14.14.1
   H+ + NADPH + O2 + lovastatin-hydroxyacid form => 2 H2O + NADP+ + 6'-exomethylene-lovastatin-acid form  (endoplasmic reticulum)
   Genes: CYP3A5 or CYP2C8 or CYP3A4
   Evidence: PMID 15998357

519. efflux of lovastatin lactone by P-gp from the enterocytes into lumen, EC 3.6.3.44
   ATP [cytosol] + H2O [cytosol] + lovastatin lactone form [cytosol] => ADP [cytosol] + H+ [cytosol] + Pi [cytosol] + lovastatin lactone form [extracellular]
   Genes: ABCB1
   Evidence: PMID 20103563 Closed in the default model.

520. uptake of lovastatin by enterocytes
   lovastatin lactone form [extracellular] <=> lovastatin lactone form [cytosol]
   Evidence: PMID 16714062

521. LVSTitr
   lovastatin lactone form [cytosol] <=> lovastatin lactone form [endoplasmic reticulum]

522. oxidation of lovastatin to 3-hydroxy-lovastatin in hepatocytes, EC 1.14.13.-, 1.14.14.1
   H+ + NADPH + O2 + lovastatin lactone form => H2O + NADP+ + 3''-hydroxy-lovastatin lactone form  (endoplasmic reticulum)
   Genes: CYP3A5 or CYP2C8 or CYP3A4
   Evidence: PMID 1929403, 15998357, 11029845

523. 3HLVSTitr
   3''-hydroxy-lovastatin lactone form [endoplasmic reticulum] <=> 3''-hydroxy-lovastatin lactone form [cytosol]

524. oxidation of lovastatin to 6-beta-hydroxy-lovastatin in hepatocytes, EC 1.14.13.-, 1.14.14.1
   H+ + NADPH + O2 + lovastatin lactone form => H2O + NADP+ + 6'-beta-hydroxy-lovastatin lactone form  (endoplasmic reticulum)
   Genes: CYP3A5 or CYP2C8 or CYP3A4
   Evidence: PMID 1929403, 15998357, 11029845

525. oxidation of lovastatin to 6-exomethylene-lovastatin in hepatocytes, EC 1.14.13.-, 1.14.14.1
   H+ + NADPH + O2 + lovastatin lactone form => 2 H2O + NADP+ + 6'-exomethylene-lovastatin lactone form  (endoplasmic reticulum)
   Genes: CYP3A5 or CYP2C8 or CYP3A4
   Evidence: PMID 1929403, 15998357, 11029845

526. efflux of midazolam-glucuronide into hepatic vein
   Midazolam-glucuronide [cytosol] => Midazolam-glucuronide [extracellular]
   Evidence: PMID 18256203, 7199324 Closed in the default model.

527. uptake of midazolam by enterocytes
   Midazolam [extracellular] <=> Midazolam [cytosol]
   Evidence: PMID 17498391

528. efflux of midazolam by P-gp from the enterocytes into lumen, EC 3.6.3.44
   ATP [cytosol] + H2O [cytosol] + Midazolam [cytosol] => ADP [cytosol] + H+ [cytosol] + Pi [cytosol] + Midazolam [extracellular]
   Genes: ABCB1
   Evidence: PMID 12751631 Closed in the default model.

529. MDZitr
   Midazolam [cytosol] <=> Midazolam [endoplasmic reticulum]

530. MDZGLChr
   UDP-glucuronate + Midazolam => UDP + Midazolam-glucuronide  (endoplasmic reticulum) Closed in the default model.

531. MDZGLCitr
   Midazolam-glucuronide [endoplasmic reticulum] => Midazolam-glucuronide [cytosol] Closed in the default model.

532. efflux of pitavastatin by BCRP from the enterocytes into lumen
   ATP [cytosol] + H2O [cytosol] + pitavastatin [cytosol] => ADP [cytosol] + H+ [cytosol] + Pi [cytosol] + pitavastatin [extracellular]
   Genes: ABCG2

533. efflux of pitavastatin from enterocytes into portal blood
   pitavastatin [cytosol] <=> pitavastatin [extracellular]
   Evidence: PMID 17721009, 17657716, 17086094

534. uptake of pitavastatin by enterocytes
   HCO3- [cytosol] + pitavastatin [extracellular] => HCO3- [extracellular] + pitavastatin [cytosol]
   Genes: SLCO1A2 or SLCO2B1 Closed in the default model.

535. PTVSTitr
   pitavastatin [cytosol] <=> pitavastatin [endoplasmic reticulum]

536. glucuronidation of pitavastatin in hepatocytes, EC 2.4.1.17
   2 UDP-glucuronate + pitavastatin => 2 UDP + pitavastatin-glucuronide  (endoplasmic reticulum)
   Genes: UGT1A6 or UGT2B7 or UGT1A1 or UGT1A3 or UGT1A4
   Evidence: PMID 12519692, 15801541, 11950779 Closed in the default model.

537. spontaneous conversion of glucuronide to lactone form of pitavastatin in hepatocytes
   pitavastatin-glucuronide => 2 glucuronate + pitavastatin-lactone  (endoplasmic reticulum)
   Evidence: PMID 12519692, 15801541, 11950779 Closed in the default model.

538. hydrolysis of latone to free acid form of pitavastatin in hepatocytes, EC 3.1.1.2
   2 H2O + pitavastatin-lactone => 2 H+ + pitavastatin  (endoplasmic reticulum)
   Genes: PON3
   Evidence: PMID 12519692, 15801541, 11950779 Closed in the default model.

539. oxidation of pitavastatin to pitavastatin-M13 in hepatocytes, EC 1.14.13.-, 1.14.14.1
   H+ + NADPH + 2 O2 + pitavastatin => H2O2 + NADP+ + pitavastatin-M13  (endoplasmic reticulum)
   Genes: CYP2C9 or CYP2C8
   Evidence: PMID 12519692, 10077432 Closed in the default model.

540. PTVSTM13itr
   pitavastatin-M13 [endoplasmic reticulum] => pitavastatin-M13 [cytosol] Closed in the default model.

541. PTVSTM13te
   pitavastatin-M13 [cytosol] => pitavastatin-M13 [extracellular] Closed in the default model.

542. oxidation of pitavastatin to pitavastatin-M3 in hepatocytes, EC 1.14.13.-
   O2 + pitavastatin => 2 H2O + pitavastatin-M3  (endoplasmic reticulum)
   Genes: CYP3A4
   Evidence: PMID 12519692, 10077432

543. PTVSTLACitr
   pitavastatin-lactone [endoplasmic reticulum] => pitavastatin-lactone [cytosol] Closed in the default model.

544. exit of pravastatin-lactone into hepatic vein
   pitavastatin-lactone [cytosol] => pitavastatin-lactone [extracellular]
   Evidence: PMID 12519692, 22356292 Closed in the default model.

545. pravastatin efflux into lumen for excretion into feces
   ATP [cytosol] + H2O [cytosol] + pravastatin [cytosol] => ADP [cytosol] + H+ [cytosol] + Pi [cytosol] + pravastatin [extracellular]
   Genes: ABCC2 or ABCG2
   Evidence: PMID 17177112
   Rhea 63909, 63908 Closed in the default model.

546. uptake of pravastatin by enterocytes via proton coupled mechanism
   H+ [extracellular] + pravastatin [extracellular] <=> H+ [cytosol] + pravastatin [cytosol]
   Evidence: PMID 11192473, 1680649, 11192473

547. pravastatin exit into portal blood
   pravastatin [cytosol] => pravastatin [extracellular]
   Evidence: PMID 11192473 Closed in the default model.

548. uptake of pravastatin by enterocytes
   HCO3- [cytosol] + pravastatin [extracellular] => HCO3- [extracellular] + pravastatin [cytosol]
   Genes: SLCO2B1
   Evidence: PMID 12724351 Closed in the default model.

549. PVSitr
   pravastatin [cytosol] <=> pravastatin [endoplasmic reticulum]

550. glucuronidation of pravastatin in hepatocytes
   UDP-glucuronate + pravastatin => H+ + UDP + pravastatin glucuronide  (endoplasmic reticulum)
   Evidence: PMID 1680649, 11950779 Closed in the default model.

551. PVSGLUCitr
   pravastatin glucuronide [endoplasmic reticulum] => pravastatin glucuronide [cytosol] Closed in the default model.

552. efflux of pravastatin glucuronide into bile
   ATP [cytosol] + H2O [cytosol] + pravastatin glucuronide [cytosol] => ADP [cytosol] + H+ [cytosol] + Pi [cytosol] + pravastatin glucuronide [extracellular]
   Genes: ABCC2 or ABCB11 or ABCG2
   Evidence: PMID 16714062, 17177112 Closed in the default model.

553. exit of pravastatin glucuronide into hepatic vein
   pravastatin glucuronide [cytosol] => pravastatin glucuronide [extracellular]
   Evidence: PMID 1680649, 11192473, 9804052, 16714062, 18563955 Closed in the default model.

554. formation of triol metabolite of pravastatin in hepatocytes, EC 1.14.13.-
   2 H+ + 2 NADPH + 2 O2 + pravastatin => H2O2 + 2 NADP+ + triol metabolite of pravastatin  (endoplasmic reticulum)
   Genes: CYP3A4
   Evidence: PMID 9929499, 1680649, 9804052, 11192474 Closed in the default model.

555. TRIPVSitr
   triol metabolite of pravastatin [endoplasmic reticulum] => triol metabolite of pravastatin [cytosol] Closed in the default model.

556. efflux of triol metabolite of pravastatin into bile
   ATP [cytosol] + H2O [cytosol] + triol metabolite of pravastatin [cytosol] => ADP [cytosol] + H+ [cytosol] + Pi [cytosol] + triol metabolite of pravastatin [extracellular]
   Genes: ABCC2 or ABCB11 or ABCG2
   Evidence: PMID 16714062, 17177112 Closed in the default model.

557. exit of triol metabolite of pravastatin into hepatic vein
   triol metabolite of pravastatin [cytosol] => triol metabolite of pravastatin [extracellular]
   Evidence: PMID 1680649, 11192473, 9804052, 16714062, 18563955 Closed in the default model.

558. efflux of simvastatin dihydroxy acid form into bile
   ATP [cytosol] + H2O [cytosol] + simvastatin dihydroxy acid form [cytosol] => ADP [cytosol] + H+ [cytosol] + Pi [cytosol] + simvastatin dihydroxy acid form [extracellular]
   Genes: ABCB1 Closed in the default model.

559. beta-glucuronidation of simvastatin-acyl-glucuronide to simvastatin dihydroxy acid form, EC 3.2.1.31
   H2O + simvastatin-acyl-glucuronide => glucuronate + H+ + simvastatin dihydroxy acid form  (endoplasmic reticulum)
   Genes: GUSB
   Evidence: PMID 11950779

560. glucuronidation of the open acid form of simvastatin, EC 2.4.1.17
   UDP-glucuronate + simvastatin dihydroxy acid form => UDP + simvastatin-acyl-glucuronide  (endoplasmic reticulum)
   Genes: UGT1A1 or UGT1A3
   Evidence: PMID 11950779

561. spontaneous conversion of glucuronide to lactone form of simvastatin
   simvastatin-acyl-glucuronide => glucuronate + simvastatin lactone form  (endoplasmic reticulum)
   Evidence: PMID 11950779 Closed in the default model.

562. SMVitr
   simvastatin lactone form [cytosol] <=> simvastatin lactone form [endoplasmic reticulum]

563. efflux of simvastatin dihydroxy acid form into hepatic vein
   simvastatin dihydroxy acid form [cytosol] => simvastatin dihydroxy acid form [extracellular]
   Evidence: PMID 1971563 Closed in the default model.

564. efflux of simvastatin by P-gp from the enterocytes into lumen, EC 3.6.3.44
   ATP [cytosol] + H2O [cytosol] + simvastatin lactone form [cytosol] => ADP [cytosol] + H+ [cytosol] + Pi [cytosol] + simvastatin lactone form [extracellular]
   Genes: ABCB1
   Evidence: PMID 15616150 Closed in the default model.

565. uptake of simvastatin by enterocytes
   simvastatin lactone form [extracellular] <=> simvastatin lactone form [cytosol]
   Evidence: PMID 16714062

566. conversion of simvastatin pro-drug to active form, EC 3.1.1.2
   H2O + simvastatin lactone form => H+ + simvastatin dihydroxy acid form  (cytosol)
   Genes: PON3
   Evidence: PMID 1976071, 9321523, 1971563, 11950779 Closed in the default model.

567. conversion of open acid form to lactone form of simvastatin
   ATP + simvastatin dihydroxy acid form => AMP + PPi + simvastatin lactone form  (cytosol)
   Evidence: PMID 11950779 Closed in the default model.

568. SMVACIDitr
   simvastatin dihydroxy acid form [cytosol] => simvastatin dihydroxy acid form [endoplasmic reticulum] Closed in the default model.

569. uptake of simvastatin by hepatocytes
   HCO3- [cytosol] + simvastatin lactone form [extracellular] => HCO3- [extracellular] + simvastatin lactone form [cytosol]
   Genes: SLCO1B1
   Evidence: PMID 21245207, 19785645, 21942630 Closed in the default model.

570. uptake of tacrolimus by enterocytes
   Tacrolimus [extracellular] <=> Tacrolimus [cytosol]
   Evidence: PMID 12676880

571. efflux of tacrolimus into intestinal lumen by P-gp
   ATP [cytosol] + H2O [cytosol] + Tacrolimus [cytosol] => ADP [cytosol] + H+ [cytosol] + Pi [cytosol] + Tacrolimus [extracellular]
   Genes: ABCB1 Closed in the default model.

572. TACRitr
   Tacrolimus [cytosol] <=> Tacrolimus [endoplasmic reticulum]